A KEGG organism pathway
Organism: Methanobacterium sp. ERen5 (Prokaryotes > Archaea > Methanobacteriota > Methanobacterium)
The steps and any description are KEGG's general ones. This genome's genes are matched to them by orthology.

Reactions:
beta-Alanine => D-4'-Phosphopantothenate. ATP + (R)-4-Phosphopantoate + beta-Alanine <=> AMP + Diphosphate + D-4'-Phosphopantothenate (R09379, EC 6.3.2.36). Catalysed by 4-phosphopantoate---beta-alanine ligase: NKF70_00620.
L-Aspartate => beta-Alanine. L-Aspartate <=> beta-Alanine + CO2 (R00489, EC 4.1.1.15). Catalysed by glutamate decarboxylase: NKF70_12005, NKF70_13395.

This pathway is beta-Alanine metabolism - Methanobacterium sp. ERen5.
KEGG pathway meer00410
Class: Metabolism > Metabolism of other amino acids
